Pathway: Sulfur cycle - Pseudoalteromonas sp. 13-15
KEGG pathway psuz01320
Organism: Pseudoalteromonas sp. 13-15
Genes are placed on KEGG's reference pathway by orthology. The organism may not use every step.
Only part of this genome's gene assignments is listed here.
Class: Pathway map

Sulfur is one of the six most common chemical elements CHNOPS that constitute living organisms. This map shows a biogeochemical cycle of sulfur compounds and how different microorganisms are responsible for chemical transformations under different environments including atmospheric, hydrospheric and lithospheric environments. Details of chemical reactions and responsible enzymes are shown in map00920 for Sulfur metabolism. Here chemical transformations are represented by KEGG modules, including sulfur reduction from elemental sulfur to hydrogen sulfide by sulfur-reducing bacteria and archaea, sulfide oxidation from hydrogen sulfide to elemental sulfur by sulfur-oxidizing phototrophs, sulfur oxidataion from thiosulfate to sulfate by sulfur-oxidizing chemotrophs, dissimilatory sulfate reduction by sulfate-reducing bacteria and archaea, and assimilatory sulfate reduction by both prokaryotes and eukaryotes excluding animals.

## Reactions
- Sulfate => Adenylyl sulfate. ATP + Sulfate <=> Diphosphate + Adenylyl sulfate (R00529, EC 2.7.7.4). Catalysed by sulfate adenylyltransferase subunit 2: ATS72_010190.
